reconstructor (mishakula-group/BioEMMA_article): Inositol phosphate metabolism
Organism: an organism or community that the file does not name
5 reactions and 8 genes.
The model file names no subsystems; reactions are grouped by the subsystem or pathway that their identifiers have in BiGG, VMH, KEGG or MetaCyc, so a group may be only a fragment of its pathway.

reaction | equation | compartment | EC | gene rule | PMID
1D-myo-Inositol 1-phosphate phosphohydrolase | Inositol 1-phosphate + H2O → L-Inositol + Phosphate | cytosol | 3.1.3.25 | eco:b2533 | -
1D-myo-Inositol 4-phosphate phosphohydrolase | Inositol 4-phosphate + H2O → Phosphate + L-Inositol | cytosol | 3.1.3.25 | eco:b2533 | -
scyllo-inositol:NADP+ oxidoreductase | scyllo-Inositol + NADP ⇌ 2-Inosose + NADPH + H+ | cytosol | 1.1.1.-, 1.1.1.371 | eol:Emtol_3117 or bacq:DOE78_03270 or pay:PAU_02122 or cale:FDN13_11665 | -
D-Chiro-Inositol:Nad+ Oxidoreductase | (+)-chiro-inositol + NAD ⇌ (2R,3R,4S,5S,6R)-2,3,4,5,6-pentahydroxycyclohexanone + NADH + H+ | cytosol | 1.1.1.18, 1.1.1.369 | phy:AJ81_08215 or agv:OJF2_43990 | -
6-Phytase | Phytate + H2O ⇌ Inositol 1,2,3,5,6-pentakisphosphate + Phosphate | cytosol | 3.1.3.26, 3.1.3.62 | eco:b0980 | -